One subsystem of Pseudomonas putida KT2440 (brsynth/rptools), a genome-scale metabolic model of Pseudomonas putida KT2440: 3 reactions and 4 genes.

reaction | equation | compartment | EC | gene rule | PMID
R2460D271 | H2O + (2E)-butenoyl-CoA <=> (3S)-hydroxybutanoyl-CoA | cytoplasm | 4.2.1.150, 4.2.1.17, 4.2.1.55 | FADB_PSEPK or Q88KS2_PSEPK | -
RDE884053 | (3S)-hydroxybutanoyl-CoA + NAD(+) => H(+) + NADH + acetoacetyl-CoA | cytoplasm | 1.1.1.35 | FADB_PSEPK or Q88KS5_PSEPK | -
RFE00B6AA | H(+) + NADH + acetoacetate <=> (R)-3-hydroxybutanoate + NAD(+) | cytoplasm | 1.1.1.30 | Q88IC6_PSEPK | -

Subsystem: seed:Polyhydroxybutyrate metabolism/Polyhydroxybutyrate polymerization